SRR9222279.asm1 (Gibbons-Lab/2021_microbiome_course_data): Valine, leucine and isoleucine degradation
Organism: an organism or community that the file does not name
10 reactions and 11 genes.
The model file names no subsystems; reactions are grouped by the subsystem or pathway that their identifiers have in BiGG, VMH, KEGG or MetaCyc, so a group may be only a fragment of its pathway.

- 2-Methylprop-2-enoyl-CoA + H2O => (S)-3-Hydroxyisobutyryl-CoA in the cytosol. 3-hydroxyacyl-CoA dehydratase (3-hydroxyisobutyryl-CoA) (mitochondria) (EC 4.2.1.17), encoded by k141_29_9.
- 3-Methylbut-2-enoyl-CoA + ATP + Bicarbonate => 3-Methylglutaconyl-CoA + ADP + H+ + Phosphate in the cytosol. Methylcrotonoyl-CoA carboxylase (EC 6.4.1.4), no gene assigned.
- 3-Methylglutaconyl-CoA + H2O <=> Hydroxymethylglutaryl CoA in the cytosol. Methylglutaconyl-CoA hydratase (EC 4.2.1.18), encoded by k141_29_9.
- 4-Methyl-2-oxopentanoate + Coenzyme A + Nicotinamide adenine dinucleotide <=> CO2 + Isovaleryl-CoA + Nicotinamide adenine dinucleotide - reduced in the cytosol. 2-oxoisovalerate dehydrogenase (acylating; 4-methyl-2-oxopentaoate) (EC 1.2.1.25), encoded by (k141_29_321 and k141_29_323) or (k141_29_323 and k141_29_324) or (k141_23_3 and k141_23_5 and k141_29_324) or (k141_23_5 and k141_29_180 and k141_29_324) or (k141_29_321 and k141_29_323 and k141_29_324) or (k141_23_3 and k141_23_4 and k141_23_5 and k141_29_322).
- 3-Methyl-2-oxobutanoate + Coenzyme A + Nicotinamide adenine dinucleotide => CO2 + Isobutyryl-CoA + Nicotinamide adenine dinucleotide - reduced in the cytosol. 2-oxoisovalerate dehydrogenase (acylating; 3-methyl-2-oxobutanoate) (EC 1.2.1.25), encoded by (k141_29_321 and k141_29_323) or (k141_29_323 and k141_29_324) or (k141_23_3 and k141_23_5 and k141_29_324) or (k141_23_5 and k141_29_180 and k141_29_324) or (k141_29_321 and k141_29_323 and k141_29_324) or (k141_23_3 and k141_23_4 and k141_23_5 and k141_29_322).
- (S)-3-Methyl-2-oxopentanoate + Coenzyme A + Nicotinamide adenine dinucleotide => 2-Methylbutanoyl-CoA + CO2 + Nicotinamide adenine dinucleotide - reduced in the cytosol. 2-oxoisovalerate dehydrogenase (acylating; 3-methyl-2-oxopentanoate) (EC 1.2.1.25), encoded by (k141_29_321 and k141_29_323) or (k141_29_323 and k141_29_324) or (k141_23_3 and k141_23_5 and k141_29_324) or (k141_23_5 and k141_29_180 and k141_29_324) or (k141_29_321 and k141_29_323 and k141_29_324) or (k141_23_3 and k141_23_4 and k141_23_5 and k141_29_322).
- 2-Methylbutanoyl-CoA + Flavin adenine dinucleotide oxidized => Trans-2-Methylbut-2-enoyl-CoA + Flavin adenine dinucleotide reduced in the cytosol. 2-oxoisovalerate dehydrogenase (acylating; 3-methyl-2-oxopentanoate) (EC 1.3.99.3), no gene assigned.
- Trans-2-Methylbut-2-enoyl-CoA + H2O => (S)-3-Hydroxy-2-methylbutyryl-CoA in the cytosol. 2 Methylprop 2 enoyl CoA  2 Methylbut 2 enoyl CoA (EC 4.2.1.17), encoded by k141_29_9.
- (S)-3-Hydroxy-2-methylbutyryl-CoA + Nicotinamide adenine dinucleotide <=> 2-Methyl-3-acetoacetyl-CoA + H+ + Nicotinamide adenine dinucleotide - reduced in the cytosol. 3 hydroxyacyl CoA dehydrogenase  2 Methylacetoacetyl CoA (EC 1.1.1.178, 1.1.1.35), encoded by k141_24_165 or k141_29_15.
- 2-Methyl-3-acetoacetyl-CoA + Coenzyme A => Acetyl-CoA + Propanoyl-CoA in the cytosol. 2-Methylacetyl-CoA thiolase (EC 2.3.1.16, 2.3.1.9), no gene assigned.

Genes: k141_29_9, k141_24_165, k141_29_15, k141_29_321, k141_29_323, k141_29_324, k141_23_3, k141_23_5, k141_29_180, k141_23_4, k141_29_322